AAA027J17_SEED_model (celawson87/reverseEcology): Glycolysis / Gluconeogenesis
Organism: an organism or community that the file does not name
8 reactions and 15 genes.
The model file names no subsystems; reactions are grouped by the subsystem or pathway that their identifiers have in BiGG, VMH, KEGG or MetaCyc, so a group may be only a fragment of its pathway.

1. 2-Phospho-D-glycerate hydro-lyase, EC 4.2.1.11
   2-Phospho-D-glycerate <=> H2O + Phosphoenolpyruvate  (cytosol_0)
   Genes: AAA027J17_CDS_438 or AAA027J17_CDS_546

2. ATP:pyruvate O2-phosphotransferase, EC 2.7.1.40
   ATP + Pyruvate <=> Phosphoenolpyruvate + ADP  (cytosol_0)
   Genes: AAA027J17_CDS_293

3. Acetaldehyde:NAD+ oxidoreductase, EC 1.2.1.3
   H2O + NAD + Acetaldehyde => 2 H+ + NADH + Acetate  (cytosol_0)
   Genes: AAA027J17_CDS_8 or AAA027J17_CDS_552 or AAA027J17_CDS_973 or AAA027J17_CDS_9

4. Acetate:CoA ligase (AMP-forming), EC 6.2.1.1
   H+ + ATP + Acetate + CoA <=> AMP + PPi + Acetyl-CoA  (cytosol_0)
   Genes: AAA027J17_CDS_468

5. (S)-Lactate:NAD+ oxidoreductase, EC 1.1.1.27
   L-Lactate + NAD <=> H+ + Pyruvate + NADH  (cytosol_0)
   Genes: AAA027J17_CDS_715 or AAA027J17_CDS_731

6. pyruvate:thiamin diphosphate acetaldehydetransferase, EC 2.2.1.6
   H+ + Pyruvate + TPP => 2-Hydroxyethyl-ThPP + CO2  (cytosol_0)
   Genes: ((AAA027J17_CDS_633 or AAA027J17_CDS_191) and AAA027J17_CDS_632) or AAA027J17_CDS_80

7. 2-(alpha-Hydroxyethyl)thiamine diphosphate:lipoamide, EC 1.2.4.1
   Lipoamide + 2-Hydroxyethyl-ThPP <=> S-Acetyldihydrolipoamide + TPP  (cytosol_0)
   Genes: AAA027J17_CDS_80

8. 2-Phospho-D-glycerate 2,3-phosphomutase, EC 5.4.2.4
   2-Phospho-D-glycerate <=> 3-Phosphoglycerate  (cytosol_0)
   Genes: AAA027J17_CDS_784

Genes: AAA027J17_CDS_438, AAA027J17_CDS_546, AAA027J17_CDS_8, AAA027J17_CDS_552, AAA027J17_CDS_973, AAA027J17_CDS_9, AAA027J17_CDS_715, AAA027J17_CDS_731, AAA027J17_CDS_633, AAA027J17_CDS_191, AAA027J17_CDS_632, AAA027J17_CDS_80, AAA027J17_CDS_468, AAA027J17_CDS_784, AAA027J17_CDS_293